2420309.3 (emmamglass/PATHGENN): Metabolism of xenobiotics by cytochrome P450
Organism: Streptococcus sp. FDAARGOS_521
21 reactions and 7 genes.
The model file names no subsystems; reactions are grouped by the subsystem or pathway that their identifiers have in BiGG, VMH, KEGG or MetaCyc, so a group may be only a fragment of its pathway.
Gene identifiers with a prefix, such as std:SPPN_10495, appear to be sequence matches in KEGG and can belong to other species.

1. Trichloroethanol:NAD+ oxidoreductase (rxn32682_c), EC 1.1.1.1
   Chloral hydrate + NADH + H+ <=> Trichloroethanol + H2O + NAD  (cytosol)
   Genes: std:SPPN_10495 or sag:SAG0428 or sag:SAG0054

2. glutathione-S-transferase (rxn16246_c), EC 2.5.1.18
   2,3-Epoxyaflatoxin B1 + GSH <=> Aflatoxin B1exo-8,9-epoxide-GSH  (cytosol)
   Genes: skh:STH12_03033 or sas:SAS0873

3. 1,1-Dichloroethylene-Epoxide:Glutathione S-(Chloroepoxyethyl)Transferase [2-(S-Glutathionyl)Acetyl-Chloride-Forming] (rxn04895_c), EC 2.5.1.18
   2,2-Dichlorooxirane + GSH <=> 2-(S-Glutathionyl)acetyl chloride + Cl- + H+  (cytosol)
   Genes: skh:STH12_03033 or sas:SAS0873

4. Trichloroethene:Glutathione S-(1,2-Dichlorovinyl)Transferase (rxn04903_c), EC 2.5.1.18
   TCE + GSH <=> DCVG + H+ + Cl-  (cytosol)
   Genes: skh:STH12_03033 or sas:SAS0873

5. 2-(S-Glutathionyl)Acetyl-Chloride:Glutathione 2-(S-Glutathionyl)Acetyltransferase (rxn07181_c), EC 2.5.1.18
   GSH + 2-(S-Glutathionyl)acetyl chloride <=> 2-(S-Glutathionyl)acetyl glutathione + H+ + Cl-  (cytosol)
   Genes: skh:STH12_03033 or sas:SAS0873

6. Chloroacetyl-Chloride:Glutathione S-Chloroacetyltransferase (rxn04896_c), EC 2.5.1.18
   Chloroacetyl chloride + GSH <=> S-(2-Chloroacetyl)glutathione + H+ + Cl-  (cytosol)
   Genes: skh:STH12_03033 or sas:SAS0873

7. 1-Nitro-5-Hydroxy-6-Glutathionyl-5,6-Dihydronaphthalene Glutathione-Lyase (Epoxide-Forming) (rxn04832_c), EC 2.5.1.18
   1-Nitronaphthalene-5,6-oxide + GSH <=> 1-Nitro-5-hydroxy-6-glutathionyl-5,6-dihydronaphthalene  (cytosol)
   Genes: skh:STH12_03033 or sas:SAS0873

8. 1-Nitro-7-Hydroxy-8-Glutathionyl-7,8-Dihydronaphthalene Glutathione-Lyase (Epoxide-Forming) (rxn04830_c), EC 2.5.1.18
   1-Nitronaphthalene-7,8-oxide + GSH <=> 1-Nitro-7-hydroxy-8-glutathionyl-7,8-dihydronaphthalene  (cytosol)
   Genes: skh:STH12_03033 or sas:SAS0873

9. 2,3-Dihydro-2-S-Glutathionyl-3-Hydroxy Bromobenzene Glutathione-Lyase (Epoxide-Forming) (rxn04873_c), EC 2.5.1.18
   Bromobenzene-2,3-oxide + GSH <=> 2,3-Dihydro-2-S-glutathionyl-3-hydroxy bromobenzene  (cytosol)
   Genes: skh:STH12_03033 or sas:SAS0873

10. 7,8-dihydro-7-hydroxy-8-S-glutathionyl-benzo[a]pyrene hydrolase (rxn15652_c), EC 2.5.1.18
   Benzo[a]pyrene-cis-7,8-dihydrodiol + GSH <=> 7,8-Dihydro-7-hydroxy-8-S-glutathionyl-benzo[a]pyrene + H2O  (cytosol)
   Genes: skh:STH12_03033 or sas:SAS0873

11. (1S)-Hydroxy-(2S)-Glutathionyl-1,2-Dihydronaphthalene Glutathione-Lyase (Epoxide-Forming) (rxn04811_c), EC 2.5.1.18
   (1S,2R)-Naphthalene epoxide + GSH <=> (1S)-Hydroxy-(2S)-glutathionyl-1,2-dihydronaphthalene  (cytosol)
   Genes: skh:STH12_03033 or sas:SAS0873

12. S-(2,2-Dichloro-1-Hydroxy)Ethyl-Glutathione 2,2-Dichloroacetaldehyde-Lyase (Glutathione-Forming) (rxn04894_c), EC 2.5.1.18
   2,2-Dichloroacetaldehyde + GSH <=> S-(2,2-Dichloro-1-hydroxy)ethyl glutathione  (cytosol)
   Genes: skh:STH12_03033 or sas:SAS0873

13. 4,5-Dihydro-4-Hydroxy-5-S-Glutathionyl-Benzo[A]Pyrene Glutathione-Lyase (Epoxide-Forming) (rxn04886_c), EC 2.5.1.18
   Benzo[a]pyrene-4,5-oxide + GSH <=> 4,5-Dihydro-4-hydroxy-5-S-glutathionyl-benzo[a]pyrene  (cytosol)
   Genes: skh:STH12_03033 or sas:SAS0873

14. 2-Bromoacetaldehyde:Glutathione S-(Formylmethyl)Transferase (rxn31883_c), EC 2.5.1.18
   2-Bromoacetaldehyde + GSH <=> HBr + S-(Formylmethyl)glutathione + H+  (cytosol)
   Genes: skh:STH12_03033 or sas:SAS0873

15. 1,2-Dibromoethane:Glutathione Ethylenetransferase (rxn32152_c), EC 2.5.1.18
   1,2-Dibromoethane + GSH <=> Glutathione episulfonium ion + H+ + 2 HBr  (cytosol)
   Genes: skh:STH12_03033 or sas:SAS0873

16. (1R)-Glutathionyl-(2R)-Hydroxy-1,2-Dihydronaphthalene Glutathione-Lyase (Epoxide-Forming) (rxn04810_c), EC 2.5.1.18
   GSH + (1S,2R)-Naphthalene epoxide <=> (1R)-Glutathionyl-(2R)-hydroxy-1,2-dihydronaphthalene  (cytosol)
   Genes: skh:STH12_03033 or sas:SAS0873

17. 3,4-Dihydro-3-Hydroxy-4-S-Glutathionyl Bromobenzene Glutathione-Lyase (Epoxide-Forming) (rxn04872_c), EC 2.5.1.18
   Bromobenzene-3,4-oxide + GSH <=> 3,4-Dihydro-3-hydroxy-4-S-glutathionyl bromobenzene  (cytosol)
   Genes: skh:STH12_03033 or sas:SAS0873

18. 1-Nitro-5-Glutathionyl-6-Hydroxy-5,6-Dihydronaphthalene Glutathione-Lyase (Epoxide-Forming) (rxn04833_c), EC 2.5.1.18
   GSH + 1-Nitronaphthalene-5,6-oxide <=> 1-Nitro-5-glutathionyl-6-hydroxy-5,6-dihydronaphthalene  (cytosol)
   Genes: skh:STH12_03033 or sas:SAS0873

19. (1R)-Hydroxy-(2R)-Glutathionyl-1,2-Dihydronaphthalene Glutathione-Lyase (Epoxide-Forming) (rxn04809_c), EC 2.5.1.18
   (1R,2S)-Naphthalene epoxide + GSH <=> (1R)-Hydroxy-(2R)-glutathionyl-1,2-dihydronaphthalene  (cytosol)
   Genes: skh:STH12_03033 or sas:SAS0873

20. 1-Nitro-7-Glutathionyl-8-Hydroxy-7,8-Dihydronaphthalene Glutathione-Lyase (Epoxide-Forming) (rxn04831_c), EC 2.5.1.18
   GSH + 1-Nitronaphthalene-7,8-oxide <=> 1-Nitro-7-glutathionyl-8-hydroxy-7,8-dihydronaphthalene  (cytosol)
   Genes: skh:STH12_03033 or sas:SAS0873

21. 1,2-Dihydronaphthalene-1,2-diol dehydrogenase (rxn32876_c), EC 1.3.1.20
   1,2-Dihydronaphthalene-1,2-diol + NADP => 1,2-Naphthalenediol + NADPH + H+  (cytosol)
   Genes: ppy:PPE_00921 or pta:HPL003_12505